isoprene biosynthesis II (engineered) in Enterobacter hormaechei
Subsystem of Enterobacter-Hormaechei (paromita98/RECONSTRUCTION-OF-GENOME-SCALE-METABOLIC-MODEL), a genome-scale metabolic model of Enterobacter hormaechei. It holds 4 reactions and 8 genes.

1. Acetyl-CoA:acetyl-CoA C-acetyltransferase, EC 2.3.1.16, 2.3.1.9
   2 Acetyl-CoA <=> CoA + Acetoacetyl-CoA  (cytosol)
   Genes: NZ_CP035385_1_2227434_2228636 or NZ_CP035385_1_3339826_3338519 or NZ_CP035385_1_3798808_3797645 or NZ_CP035385_1_45857_47017 or NZ_CP035385_1_4611941_4613101

2. Isopentenyl-diphosphate delta3-delta2-isomerase, EC 5.3.3.2
   Isopentenyldiphosphate <=> DMAPP  (cytosol)
   Genes: NZ_CP035385_1_3826138_3826665

3. butanoyl-CoA:acetyl-CoA C-butanoyltransferase, EC 2.3.1.16, 2.3.1.9
   Acetyl-CoA + Butyryl-CoA <=> CoA + 3-Oxohexanoyl-CoA  (cytosol)
   Genes: NZ_CP035385_1_2227437_2228636 or NZ_CP035385_1_3798799_3797633

4. Isopentenyl phosphate isomerase, EC 5.3.3.2
   Isopentenyl phosphate <=> DMAP  (cytosol)
   Genes: NZ_CP035385_1_3826138_3826665

Genes: NZ_CP035385_1_2227434_2228636, NZ_CP035385_1_3339826_3338519, NZ_CP035385_1_3798808_3797645, NZ_CP035385_1_45857_47017, NZ_CP035385_1_4611941_4613101, NZ_CP035385_1_3826138_3826665, NZ_CP035385_1_2227437_2228636, NZ_CP035385_1_3798799_3797633